iHZ565 (MEWorkbench/biocomponents): Riboflavin Metabolism
Organism: Sinorhizobium meliloti 1021
10 reactions and 4 genes.

reaction | equation | compartment | EC | gene rule | PMID
3,4-Dihydroxy-2-butanone-4-phosphate synthase | D-Ribulose 5-phosphate => 3,4-dihydroxy-2-butanone 4-phosphate + Formate + H+ | cytosol | 4.1.99.12 | SMc00008 | -
riboflavin synthase | 6-(1-D-Ribitylamino)-5-aminouracil + 3,4-dihydroxy-2-butanone 4-phosphate => 6,7-Dimethyl-8-(1-D-ribityl)lumazine + 2 H2O + Phosphate | cytosol | 2.5.1.9 | SMc01773 | -
riboflavin synthase | 2 6,7-Dimethyl-8-(1-D-ribityl)lumazine => 6-(1-D-Ribitylamino)-5-aminouracil + Riboflavin | cytosol | 2.5.1.9 | SMc01773 | -
riboflavin kinase | ATP + Riboflavin => ADP + FMN + H+ | cytosol | 2.7.1.26 | SMc00909 | -
acid phosphatase (FMN) | FMN + H2O => Phosphate + Riboflavin | cytosol | 3.1.3.2 | - | -
FMN adenylyltransferase | ATP + FMN + H+ => FAD + Diphosphate | cytosol | 2.7.7.2 | SMc00909 | -
GTP cyclohydrolase II | GTP + 3 H2O => 2,5-Diamino-6-hydroxy-4-(5'-phosphoribosylamino)-pyrimidine + Formate + 2 H+ + Diphosphate | cytosol | 3.5.4.25 | SMc00008 | -
diaminohydroxyphosphoribosylaminopyrimidine deaminase | 2,5-Diamino-6-hydroxy-4-(5'-phosphoribosylamino)-pyrimidine + H+ + H2O => 5-Amino-6-(5'-phosphoribosylamino)uracil + Ammonium | cytosol | 3.5.4.26 | SMc01772 | -
5-amino-6-(5-phosphoribosylamino)uracil reductase | 5-Amino-6-(5'-phosphoribosylamino)uracil + H+ + NADPH => 5-Amino-6-(5'-phosphoribitylamino)uracil + NADP+ | cytosol | 1.1.1.193 | SMc01772 | -
pyrimidine phosphatase | 5-Amino-6-(5'-phosphoribitylamino)uracil + H2O => 6-(1-D-Ribitylamino)-5-aminouracil + Phosphate | cytosol | 3.1.3.- | - | -

Genes: SMc00909, SMc01773, SMc00008, SMc01772